output_orthofinder_from_CFT073 (PaulineGHG/aucomana): Bifidobacterium shunt
Organism: an organism or community that the file does not name
12 reactions and 20 genes.

1. Transketolase 1 (1TRANSKETO-RXN)
   D-sedoheptulose 7-phosphate + D-glyceraldehyde 3-phosphate ⇌ D-ribose 5-phosphate + D-xylulose 5-phosphate  (cytosol)
   Genes: (EC042_2664) or (EC042_3144) or (EC042_2664)

2. Ribose 5-phosphate isomerase A (RIB5PISOM-RXN)
   D-ribose 5-phosphate ⇌ D-ribulose 5-phosphate  (cytosol)
   Genes: (EC042_3124) or (EC042_4457)

3. Ribulose-phosphate 3-epimerase (RIBULP3EPIM-RXN)
   D-ribulose 5-phosphate ⇌ D-xylulose 5-phosphate  (cytosol)
   Genes: EC042_3647

4. Enolase (2PGADEHYDRAT-RXN)
   2-phospho-D-glycerate ⇌ H2O + phosphoenolpyruvate  (cytosol)
   Genes: EC042_2978

5. Pyruvate kinase I (PEPDEPHOS-RXN)
   H+ + phosphoenolpyruvate + ADP → pyruvate + ATP  (cytosol)
   Genes: (EC042_1843) or (EC042_2021)

6. Probable phosphoglycerate mutase 2 (3PGAREARR-RXN)
   2-phospho-D-glycerate ⇌ 3-phospho-D-glycerate  (cytosol)
   Genes: (EC042_3922) or (EC042_4892) or (EC042_0775)

7. Phosphoglycerate kinase (PHOSGLYPHOS-RXN)
   3-phospho-D-glycerate + ATP ⇌ 3-phospho-D-glyceroyl phosphate + ADP  (cytosol)
   Genes: EC042_3135

8. Glyceraldehyde 3-phosphate dehydrogenase A (GAPOXNPHOSPHN-RXN)
   D-glyceraldehyde 3-phosphate + phosphate + NAD+ ⇌ H+ + 3-phospho-D-glyceroyl phosphate + NADH  (cytosol)
   Genes: (EC042_1547) or (EC042_1945)

9. Acetate kinase (ACETATEKIN-RXN)
   ATP + acetate ⇌ ADP + acetyl phosphate  (cytosol)
   Genes: (EC042_3407) or (EC042_2537)

10. Glucokinase (GLUCOKIN-RXN)
   D-glucopyranose + ATP → D-glucopyranose 6-phosphate + ADP + H+  (cytosol)
   Genes: EC042_2607

11. Glucose-6-phosphate isomerase (PGLUCISOM-RXN)
   D-glucopyranose 6-phosphate ⇌ β-D-fructofuranose 6-phosphate  (cytosol)
   Genes: EC042_4395

12. Transaldolase B (TRANSALDOL-RXN)
   D-sedoheptulose 7-phosphate + D-glyceraldehyde 3-phosphate ⇌ β-D-fructofuranose 6-phosphate + D-erythrose 4-phosphate  (cytosol)
   Genes: (EC042_0009) or (EC042_2663)